# Microbial metabolism in diverse environments - Capsella rubella (pink shepherd's-purse) (part 1 of 2)
KEGG pathway crb01120
Organism: Capsella rubella (pink shepherd's-purse) (Eukaryotes > Plants > Eudicots > Mustard family)
The steps and any description are KEGG's general ones. This genome's genes are matched to them by orthology.
Class: Pathway map

[Reductive pentose phosphate cycle (Calvin cycle) (module M00165, complete in this genome)]
(1) CO2 + D-Ribulose 1,5-bisphosphate <=> 3-Phospho-D-glycerate. D-Ribulose 1,5-bisphosphate + CO2 + H2O <=> 2 3-Phospho-D-glycerate (R00024, EC 4.1.1.39). Catalysed by ribulose-bisphosphate carboxylase large chain: rbcL (25194288); ribulose-bisphosphate carboxylase small chain: 17878197, 17878658, 17879562, 17895103.
(2) 3-Phospho-D-glycerate <=> 3-Phospho-D-glyceroyl phosphate. ATP + 3-Phospho-D-glycerate <=> ADP + 3-Phospho-D-glyceroyl phosphate (R01512, EC 2.7.2.3). Catalysed by phosphoglycerate kinase: 17892516, 17894949.
(3) 3-Phospho-D-glyceroyl phosphate <=> D-Glyceraldehyde 3-phosphate. D-Glyceraldehyde 3-phosphate + Orthophosphate + NAD+ <=> 3-Phospho-D-glyceroyl phosphate + NADH + H+ (R01061, EC 1.2.1.12). Catalysed by glyceraldehyde 3-phosphate dehydrogenase (phosphorylating): 17893536, 17894806, 17899687, 17900036. Alternatively: D-Glyceraldehyde 3-phosphate + Orthophosphate + NADP+ <=> 3-Phospho-D-glyceroyl phosphate + NADPH + H+ (R01063, EC 1.2.1.13). Catalysed by glyceraldehyde-3-phosphate dehydrogenase (NADP+) (phosphorylating): 17885995, 17897550, 17898235.
(4) D-Glyceraldehyde 3-phosphate <=> Glycerone phosphate (R01015, EC 5.3.1.1). Catalysed by triosephosphate isomerase (TIM): 17885978, 17887816.
(5) D-Glyceraldehyde 3-phosphate + Glycerone phosphate <=> D-Fructose 1,6-bisphosphate. D-Fructose 1,6-bisphosphate <=> Glycerone phosphate + D-Glyceraldehyde 3-phosphate (R01068, EC 4.1.2.13). Catalysed by fructose-bisphosphate aldolase, class I: 17878933, 17879380, 17879798, 17882768, 17886402, 17887009, 17888660, 17889665.
(6) D-Fructose 1,6-bisphosphate <=> D-Fructose 6-phosphate. D-Fructose 1,6-bisphosphate + H2O <=> D-Fructose 6-phosphate + Orthophosphate (R00762, EC 3.1.3.11). Catalysed by fructose-1,6-bisphosphatase I: 17874985, 17887135, 17897846.
(7) D-Fructose 6-phosphate + D-Glyceraldehyde 3-phosphate <=> D-Erythrose 4-phosphate + D-Xylulose 5-phosphate (R01067, EC 2.2.1.1). Catalysed by transketolase: 17881536, 17885909, 17887628.
(8) D-Erythrose 4-phosphate + Glycerone phosphate <=> Sedoheptulose 1,7-bisphosphate. Sedoheptulose 1,7-bisphosphate <=> Glycerone phosphate + D-Erythrose 4-phosphate (R01829, EC 4.1.2.13). Catalysed by fructose-bisphosphate aldolase, class I: 17878933, 17879380, 17879798, 17882768, 17886402, 17887009, 17888660, 17889665.
(9) From the product of step 7: D-Erythrose 4-phosphate + D-Fructose 6-phosphate <=> Sedoheptulose 7-phosphate + D-Glyceraldehyde 3-phosphate. Sedoheptulose 7-phosphate + D-Glyceraldehyde 3-phosphate <=> D-Erythrose 4-phosphate + D-Fructose 6-phosphate (R08575, EC 2.2.1.2). Catalysed by transaldolase: 17881465, 17898357.
(10) From the product of step 8: Sedoheptulose 1,7-bisphosphate <=> Sedoheptulose 7-phosphate. Sedoheptulose 1,7-bisphosphate + H2O <=> Sedoheptulose 7-phosphate + Orthophosphate (R01845, EC 3.1.3.37). Catalysed by sedoheptulose-bisphosphatase: 17886246.
(11) Sedoheptulose 7-phosphate + D-Glyceraldehyde 3-phosphate <=> D-Ribose 5-phosphate + D-Xylulose 5-phosphate (R01641, EC 2.2.1.1). Catalysed by transketolase: 17881536, 17885909, 17887628.
(12) D-Ribose 5-phosphate <=> D-Ribulose 5-phosphate (R01056, EC 5.3.1.6). Catalysed by ribose 5-phosphate isomerase A: 17877318, 17884870, 17893815, 17894212.
(13) From the product of step 11: D-Xylulose 5-phosphate <=> D-Ribulose 5-phosphate. D-Ribulose 5-phosphate <=> D-Xylulose 5-phosphate (R01529, EC 5.1.3.1). Catalysed by ribulose-phosphate 3-epimerase: 17875421, 17895305.
(14) D-Ribulose 5-phosphate <=> D-Ribulose 1,5-bisphosphate. ATP + D-Ribulose 5-phosphate <=> ADP + D-Ribulose 1,5-bisphosphate (R01523, EC 2.7.1.19). Catalysed by phosphoribulokinase: 17899097.

[Pentose phosphate pathway (Pentose phosphate cycle) (module M00004, complete in this genome)]
(1) beta-D-Glucose 6-phosphate <=> D-Glucono-1,5-lactone 6-phosphate. beta-D-Glucose 6-phosphate + NADP+ <=> D-Glucono-1,5-lactone 6-phosphate + NADPH + H+ (R02736, EC 1.1.1.363, 1.1.1.49). Catalysed by glucose-6-phosphate 1-dehydrogenase: 17877582, 17877944, 17882128, 17887291, 17898694, 17899849. Alternatively: beta-D-Glucose 6-phosphate + NAD+ <=> D-Glucono-1,5-lactone 6-phosphate + NADH + H+ (R10907, EC 1.1.1.363). Catalysed by glucose-6-phosphate 1-dehydrogenase: 17877582, 17877944, 17882128, 17887291, 17898694, 17899849.
(2) D-Glucono-1,5-lactone 6-phosphate <=> 6-Phospho-D-gluconate. D-Glucono-1,5-lactone 6-phosphate + H2O <=> 6-Phospho-D-gluconate (R02035, EC 3.1.1.31). Catalysed by 6-phosphogluconolactonase: 17882132, 17882486, 17884272, 17898004.
(3) 6-Phospho-D-gluconate <=> D-Ribulose 5-phosphate. 6-Phospho-D-gluconate + NADP+ <=> D-Ribulose 5-phosphate + CO2 + NADPH + H+ (R01528, EC 1.1.1.44). Catalysed by 6-phosphogluconate dehydrogenase: 17877984, 17891102, 17894748. Alternatively: 6-Phospho-D-gluconate + NAD+ <=> D-Ribulose 5-phosphate + CO2 + NADH + H+ (R10221, EC 1.1.1.343). Catalysed by 6-phosphogluconate dehydrogenase: 17877984, 17891102, 17894748.
(4) D-Ribulose 5-phosphate <=> D-Xylulose 5-phosphate. Reaction R01529 (17875421, 17895305), as in step 13 of module M00165.
(5) From the product of step 3: D-Ribulose 5-phosphate <=> D-Ribose 5-phosphate. Reaction R01056 (17877318, 17884870, 17893815, 17894212), as in step 12 of module M00165.
(6) D-Ribose 5-phosphate + D-Xylulose 5-phosphate <=> Sedoheptulose 7-phosphate + D-Glyceraldehyde 3-phosphate. Reaction R01641 (17881536, 17885909, 17887628), as in step 11 of module M00165.
(7) Sedoheptulose 7-phosphate + D-Glyceraldehyde 3-phosphate <=> D-Erythrose 4-phosphate + D-Fructose 6-phosphate. Reaction R08575 (17881465, 17898357), as in step 9 of module M00165.
(8) D-Erythrose 4-phosphate + D-Xylulose 5-phosphate <=> D-Fructose 6-phosphate + D-Glyceraldehyde 3-phosphate. Reaction R01067 (17881536, 17885909, 17887628), as in step 7 of module M00165.
(9) D-Fructose 6-phosphate <=> alpha-D-Glucose 6-phosphate. alpha-D-Glucose 6-phosphate <=> D-Fructose 6-phosphate (R13199, EC 5.3.1.9). Catalysed by glucose-6-phosphate isomerase: 17875467, 17879752.
(10) alpha-D-Glucose 6-phosphate <=> beta-D-Glucose 6-phosphate (R02739, EC 5.1.3.15, 5.3.1.9). Catalysed by glucose-6-phosphate 1-epimerase: 17876382, 17876434, 17877647, 17879899, 17884276, 17886421, 17891262; glucose-6-phosphate isomerase: 17875467, 17879752.

[C4-dicarboxylic acid cycle, NAD - malic enzyme type (module M00171, complete in this genome)]
(1) Phosphoenolpyruvate <=> Oxaloacetate. Orthophosphate + Oxaloacetate <=> H2O + Phosphoenolpyruvate + CO2 (R00345, EC 4.1.1.31). Catalysed by phosphoenolpyruvate carboxylase: 17887798, 17893851, 17894524, 17897085, 17898308.
(2) Oxaloacetate <=> L-Aspartate. L-Aspartate + 2-Oxoglutarate <=> Oxaloacetate + L-Glutamate (R00355, EC 2.6.1.1). Catalysed by aspartate aminotransferase, cytoplasmic: 17881156, 17882445, 17896323; aspartate aminotransferase, mitochondrial: 17888564.
(3) L-Aspartate <=> Oxaloacetate. Reaction R00355 (17881156, 17882445, 17896323, 17888564), as in step 2 of module M00171.
(4) Oxaloacetate <=> (S)-Malate. (S)-Malate + NAD+ <=> Oxaloacetate + NADH + H+ (R00342, EC 1.1.1.37). Catalysed by malate dehydrogenase: 111832567, 17874770, 17875863; malate dehydrogenase: 17885016, 17888110, 17893797, 17900923.
(5) (S)-Malate <=> Pyruvate. (S)-Malate + NAD+ <=> Pyruvate + CO2 + NADH + H+ (R00214, EC 1.1.1.39). Catalysed by malate dehydrogenase (decarboxylating): 17882677, 17890615.
(6) Pyruvate <=> L-Alanine. L-Alanine + 2-Oxoglutarate <=> Pyruvate + L-Glutamate (R00258, EC 2.6.1.2). Catalysed by alanine transaminase: 17894960, 17898997; glutamate--glyoxylate aminotransferase: 17895448, 17897757.
(7) L-Alanine <=> Pyruvate. Reaction R00258 (17894960, 17898997, 17895448, 17897757), as in step 6 of module M00171.
(8) Pyruvate <=> Phosphoenolpyruvate. ATP + Pyruvate + Orthophosphate <=> AMP + Phosphoenolpyruvate + Diphosphate (R00206, EC 2.7.9.1). Catalysed by pyruvate, orthophosphate dikinase: 17878315.

[C4-dicarboxylic acid cycle, NADP - malic enzyme type (module M00172, complete in this genome)]
(1) Phosphoenolpyruvate <=> Oxaloacetate. Reaction R00345 (17887798, 17893851, 17894524, 17897085, 17898308), as in step 1 of module M00171.
(2) Oxaloacetate <=> (S)-Malate. (S)-Malate + NADP+ <=> Oxaloacetate + NADPH + H+ (R00343, EC 1.1.1.82). Catalysed by malate dehydrogenase (NADP+): 17876624.
(3) (S)-Malate <=> Pyruvate + CO2. (S)-Malate + NADP+ <=> Pyruvate + CO2 + NADPH + H+ (R00216, EC 1.1.1.40). Catalysed by malate dehydrogenase (oxaloacetate-decarboxylating)(NADP+): 17882343, 17882467, 17891793, 17895243.
(4) Pyruvate <=> Phosphoenolpyruvate. Reaction R00206 (17878315), as in step 8 of module M00171.

[Assimilatory nitrate reduction, nitrate => ammonia (module M00531, complete in this genome)]
(1) Nitrate <=> Nitrite. Nitrite + NAD+ + H2O <=> Nitrate + NADH + H+ (R00794, EC 1.7.1.1, 1.7.1.2). Catalysed by nitrate reductase (NAD(P)H): 17895831, 17897387. Alternatively: Nitrite + NADP+ + H2O <=> Nitrate + NADPH + H+ (R00796, EC 1.7.1.2, 1.7.1.3). Catalysed by nitrate reductase (NAD(P)H): 17895831, 17897387.
(2) Nitrite <=> Ammonia. Ammonia + 2 H2O + 6 Oxidized ferredoxin <=> Nitrite + 6 Reduced ferredoxin + 6 H+ (R00790, EC 1.7.7.1). Catalysed by ferredoxin-nitrite reductase: 17892492.

[Further reactions]
Acetyl-CoA <=> Malonyl-CoA. ATP + Acetyl-CoA + HCO3- <=> ADP + Orthophosphate + Malonyl-CoA (R00742, EC 6.4.1.2). Catalysed by acetyl-CoA carboxylase, biotin carboxylase subunit: 17879147; acetyl-CoA carboxylase carboxyl transferase subunit alpha: 17888450; acetyl-CoA carboxylase carboxyl transferase subunit beta: accD (25194289); acetyl-CoA carboxylase biotin carboxyl carrier protein: 17882489, 17883556; acetyl-CoA carboxylase / biotin carboxylase 1: 17899993, 17900158.
3-Hydroxypropionyl-CoA <=> Propenoyl-CoA. 3-Hydroxypropionyl-CoA <=> Propenoyl-CoA + H2O (R03045, EC 4.2.1.17). Catalysed by enoyl-CoA hydratase: 17877578.
Succinate <=> Fumarate. Quinone + Succinate <=> Hydroquinone + Fumarate (R02164, EC 1.3.5.1). Catalysed by succinate dehydrogenase (ubiquinone) flavoprotein subunit: 17877268, 17890947; succinate dehydrogenase (ubiquinone) iron-sulfur subunit: 17877323, 17877811, 17886248; succinate dehydrogenase (ubiquinone) cytochrome b560 subunit: 17881200, 17892870; succinate dehydrogenase (ubiquinone) subunit 4: 17890215.
Fumarate <=> (S)-Malate. (S)-Malate <=> Fumarate + H2O (R01082, EC 4.2.1.2). Catalysed by fumarate hydratase, class II: 17874964, 17889345.
Succinate semialdehyde <=> 4-Hydroxybutanoic acid. 4-Hydroxybutanoic acid + NADP+ <=> Succinate semialdehyde + H+ + NADPH (R09281, EC 1.1.1.-). Catalysed by glyoxylate/succinic semialdehyde reductase: 17892502, 17900051.
Crotonoyl-CoA <=> (S)-3-Hydroxybutanoyl-CoA. (S)-3-Hydroxybutanoyl-CoA <=> Crotonoyl-CoA + H2O (R03026, EC 4.2.1.17). Catalysed by enoyl-CoA hydratase: 17877578.
Acetoacetyl-CoA <=> Acetyl-CoA. 2 Acetyl-CoA <=> CoA + Acetoacetyl-CoA (R00238, EC 2.3.1.9). Catalysed by acetyl-CoA C-acetyltransferase: 17874773, 17875265.
2-Oxoglutarate <=> Isocitrate. Isocitrate + NADP+ <=> 2-Oxoglutarate + CO2 + NADPH + H+ (R00267, EC 1.1.1.42). Catalysed by isocitrate dehydrogenase: 17882928, 17895964, 17897825.
Isocitrate <=> cis-Aconitate. Isocitrate <=> cis-Aconitate + H2O (R01900, EC 4.2.1.3). Catalysed by aconitate hydratase: 17877899, 17879904, 17893162.
cis-Aconitate <=> Citrate. Citrate <=> cis-Aconitate + H2O (R01325, EC 4.2.1.3). Catalysed by aconitate hydratase: 17877899, 17879904, 17893162.
Citrate <=> Acetyl-CoA. ATP + Citrate + CoA <=> ADP + Orthophosphate + Acetyl-CoA + Oxaloacetate (R00352, EC 2.3.3.8). Catalysed by ATP citrate (pro-S)-lyase: 17875544, 17892098, 17894388, 17898038, 17900103.
Oxaloacetate + Acetyl-CoA <=> Citrate. Citrate + CoA <=> Acetyl-CoA + H2O + Oxaloacetate (R00351, EC 2.3.3.1). Catalysed by citrate synthase: 17885578, 17886202, 17886696, 17888880, 17889833.
Isocitrate <=> Oxalosuccinate. Isocitrate + NADP+ <=> Oxalosuccinate + NADPH + H+ (R01899, EC 1.1.1.42). Catalysed by isocitrate dehydrogenase: 17882928, 17895964, 17897825.
Oxalosuccinate <=> 2-Oxoglutarate. Oxalosuccinate <=> 2-Oxoglutarate + CO2 (R00268, EC 1.1.1.42). Catalysed by isocitrate dehydrogenase: 17882928, 17895964, 17897825.
2-Oxoglutarate <=> L-Glutamate. L-Glutamate + NADP+ + H2O <=> 2-Oxoglutarate + Ammonia + NADPH + H+ (R00248, EC 1.4.1.3, 1.4.1.4). Catalysed by glutamate dehydrogenase (NAD(P)+): 17883255, 17883508, 17892004; glutamate dehydrogenase (NADP+): 17900470.
Delta1-Piperideine-2-carboxylate <=> L-Pipecolate. L-Pipecolate + NADP+ <=> Delta1-Piperideine-2-carboxylate + NADPH + H+ (R02203, EC 1.5.1.1). Catalysed by 1-piperideine-2-carboxylate/1-pyrroline-2-carboxylate reductase [NAD(P)H]: 17877127.
2-Oxoadipate <=> (R)-2-Hydroxyglutarate. 2-Oxoadipate + Oxygen <=> (R)-2-Hydroxyglutarate + CO2 (R13011, EC 1.13.11.93). Catalysed by 2-oxoadipate dioxygenase/decarboxylase: 17896649.
Glycine <=> L-Serine. 5,10-Methylenetetrahydrofolate + Glycine + H2O <=> Tetrahydrofolate + L-Serine (R00945, EC 2.1.2.1). Catalysed by glycine hydroxymethyltransferase: 17877753, 17878529, 17878531, 17880870, 17882962, 17896928, 17898642.
L-Serine <=> Hydroxypyruvate. L-Serine + Glyoxylate <=> Hydroxypyruvate + Glycine (R00588, EC 2.6.1.45). Catalysed by alanine-glyoxylate transaminase / serine-glyoxylate transaminase / serine-pyruvate transaminase: 17893108.
Hydroxypyruvate <=> D-Glycerate. D-Glycerate + NAD+ <=> Hydroxypyruvate + NADH + H+ (R01388, EC 1.1.1.29, 1.1.1.81). Catalysed by glycerate dehydrogenase: 17896362; glyoxylate/hydroxypyruvate reductase: 17889387, 17894111, 17898080.
2-Phospho-D-glycerate <=> Phosphoenolpyruvate. 2-Phospho-D-glycerate <=> Phosphoenolpyruvate + H2O (R00658, EC 4.2.1.11). Catalysed by enolase 1/2/3: 111832036, 17886426, 17889501, 17889956.
5-Carboxy-2-pentenoyl-CoA <=> (3S)-3-Hydroxyadipyl-CoA. 5-Carboxy-2-pentenoyl-CoA + H2O <=> (3S)-3-Hydroxyadipyl-CoA (R06942, EC 4.2.1.17). Catalysed by enoyl-CoA hydratase: 17877578.
(3S)-3-Hydroxyadipyl-CoA <=> 3-Oxoadipyl-CoA. (3S)-3-Hydroxyadipyl-CoA + NAD+ <=> 3-Oxoadipyl-CoA + NADH + H+ (R06941, EC 1.1.1.157). Catalysed by 3-hydroxybutyryl-CoA dehydrogenase: 17891313.
Acetate <=> Acetyl-CoA. ATP + Acetate + CoA <=> AMP + Diphosphate + Acetyl-CoA (R00235, EC 6.2.1.1). Catalysed by acetyl-CoA synthetase: 17878350; acetate/butyrate---CoA ligase: 17893002.
Formate + Tetrahydrofolate <=> 10-Formyltetrahydrofolate. Tetrahydrofolate + Formate + ATP <=> ADP + Orthophosphate + 10-Formyltetrahydrofolate (R00943, EC 6.3.4.3). Catalysed by formate--tetrahydrofolate ligase: 17898945.
10-Formyltetrahydrofolate <=> 5,10-Methenyltetrahydrofolate. 5,10-Methenyltetrahydrofolate + H2O <=> 10-Formyltetrahydrofolate + H+ (R01655, EC 3.5.4.9). Catalysed by methylenetetrahydrofolate dehydrogenase (NADP+) / methenyltetrahydrofolate cyclohydrolase: 17881388, 17881964, 17883257, 17890312, 17890835.
5,10-Methenyltetrahydrofolate <=> 5,10-Methylenetetrahydrofolate. 5,10-Methylenetetrahydrofolate + NADP+ <=> 5,10-Methenyltetrahydrofolate + NADPH (R01220, EC 1.5.1.5). Catalysed by methylenetetrahydrofolate dehydrogenase (NADP+) / methenyltetrahydrofolate cyclohydrolase: 17881388, 17881964, 17883257, 17890312, 17890835.
5,10-Methylenetetrahydrofolate <=> 5-Methyltetrahydrofolate. 5-Methyltetrahydrofolate + NAD+ <=> 5,10-Methylenetetrahydrofolate + NADH + H+ (R07168, EC 1.5.1.54). Catalysed by methylenetetrahydrofolate reductase (NADH): 17885173, 17887856.
(2R)-3-Sulfolactate <=> 3-Sulfopyruvate. (2R)-3-Sulfolactate + NAD+ <=> 3-Sulfopyruvate + NADH + H+ (R07136, EC 1.1.1.37). Catalysed by malate dehydrogenase: 111832567, 17874770, 17875863; malate dehydrogenase: 17885016, 17888110, 17893797, 17900923.
L-Aspartate <=> 4-Phospho-L-aspartate. ATP + L-Aspartate <=> ADP + 4-Phospho-L-aspartate (R00480, EC 2.7.2.4). Catalysed by aspartate kinase: 17881574, 17883144, 17891233; bifunctional aspartokinase / homoserine dehydrogenase 1: 17877775, 17896853.
4-Phospho-L-aspartate <=> L-Aspartate 4-semialdehyde. L-Aspartate 4-semialdehyde + Orthophosphate + NADP+ <=> 4-Phospho-L-aspartate + NADPH + H+ (R02291, EC 1.2.1.11). Catalysed by aspartate-semialdehyde dehydrogenase: 17896852.
3-Oxopropanoate <=> Acetyl-CoA. 3-Oxopropanoate + CoA + NAD+ <=> Acetyl-CoA + CO2 + NADH + H+ (R00705, EC 1.2.1.18, 1.2.1.27). Catalysed by malonate-semialdehyde dehydrogenase (acetylating) / methylmalonate-semialdehyde dehydrogenase: 17891635.
3-Oxopropanoate <=> Acetyl-CoA. 3-Oxopropanoate + CoA + NADP+ <=> Acetyl-CoA + CO2 + NADPH + H+ (R00706, EC 1.2.1.18). Catalysed by malonate-semialdehyde dehydrogenase (acetylating) / methylmalonate-semialdehyde dehydrogenase: 17891635.
D-Fructose 6-phosphate <=> D-Fructose 1,6-bisphosphate. ATP + D-Fructose 6-phosphate <=> ADP + D-Fructose 1,6-bisphosphate (R00756, EC 2.7.1.11). Catalysed by 6-phosphofructokinase 1: 17876211, 17876359, 17877540, 17878303, 17878415, 17887100, 17890192.
Oxaloacetate <=> Phosphoenolpyruvate. ATP + Oxaloacetate <=> ADP + Phosphoenolpyruvate + CO2 (R00341, EC 4.1.1.49). Catalysed by phosphoenolpyruvate carboxykinase (ATP): 17877231, 17879687.
Sulfate <=> Adenylyl sulfate. ATP + Sulfate <=> Diphosphate + Adenylyl sulfate (R00529, EC 2.7.7.4). Catalysed by 3'-phosphoadenosine 5'-phosphosulfate synthase: 17876846, 17879397, 17892575, 17900075.
Adenylyl sulfate <=> 3'-Phosphoadenylyl sulfate. ATP + Adenylyl sulfate <=> ADP + 3'-Phosphoadenylyl sulfate (R00509, EC 2.7.1.25). Catalysed by adenylylsulfate kinase: 17875678, 17880147, 17891563, 17893767; 3'-phosphoadenosine 5'-phosphosulfate synthase: 17876846, 17879397, 17892575, 17900075.
Sulfite <=> Hydrogen sulfide. Hydrogen sulfide + 6 Oxidized ferredoxin + 3 H2O <=> Sulfite + 6 Reduced ferredoxin + 6 H+ (R00859, EC 1.8.7.1). Catalysed by sulfite reductase (ferredoxin): 17883237.
Acetaldehyde <=> Acetate. Acetaldehyde + NAD+ + H2O <=> Acetate + NADH + H+ (R00710, EC 1.2.1.3). Catalysed by aldehyde dehydrogenase (NAD+): 17878325, 17880631, 17887024, 17890621, 17897436, 17900088; aldehyde dehydrogenase family 7 member A1: 17897673.
Glycolate <=> Glyoxylate. Glycolate + NADP+ <=> Glyoxylate + NADPH + H+ (R00465, EC 1.1.1.79). Catalysed by glyoxylate/hydroxypyruvate reductase: 17889387, 17894111, 17898080; glyoxylate/succinic semialdehyde reductase: 17892502, 17900051.
Glycolate <=> Glyoxylate. Glycolate + Oxygen <=> Glyoxylate + Hydrogen peroxide (R00475, EC 1.1.3.15). Catalysed by (S)-2-hydroxy-acid oxidase: 17878827, 17891259, 17892610, 17893193, 17895117.
Glycolate <=> Glyoxylate. Glycolate + NAD+ <=> Glyoxylate + NADH + H+ (R00717, EC 1.1.1.29). Catalysed by glycerate dehydrogenase: 17896362.
3-Hydroxypropanoate <=> 3-Oxopropanoate. 3-Hydroxypropanoate + NAD+ <=> 3-Oxopropanoate + NADH + H+ (R01608, EC 1.1.1.59). Catalysed by 3-hydroxyisobutyrate/3-hydroxypropionate dehydrogenase: 17879685.
Succinate <=> Succinyl-CoA. ITP + Succinate + CoA <=> IDP + Orthophosphate + Succinyl-CoA (R00727, EC 6.2.1.4). Catalysed by succinyl-CoA synthetase alpha subunit: 17883642, 17884077; succinyl-CoA synthetase beta subunit: 17893189.
Fumarate + Acetoacetate <=> 4-Fumarylacetoacetate. Acetoacetate + Fumarate <=> 4-Fumarylacetoacetate + H2O (R01364, EC 3.7.1.2). Catalysed by fumarylacetoacetase: 17896683.
(S)-Malate <=> Glyoxylate. (S)-Malate + CoA <=> Acetyl-CoA + H2O + Glyoxylate (R00472, EC 2.3.3.9). Catalysed by malate synthase: 17881132.
Pyruvate <=> Phosphoenolpyruvate. ATP + Pyruvate <=> ADP + Phosphoenolpyruvate (R00200, EC 2.7.1.40). Catalysed by pyruvate kinase: 111830727, 17875041, 17876091, 17876756, 17877825, 17883233, 17885076, 17885232, 17888500, 17891034, 17893703, 17900850.
Pyruvate <=> Acetyl-CoA. Pyruvate + CoA + NAD+ <=> Acetyl-CoA + CO2 + NADH + H+ (R00209, EC 1.2.1.104). Catalysed by pyruvate dehydrogenase E1 component subunit alpha: 17895201, 17896947, 17898862; pyruvate dehydrogenase E1 component subunit beta: 17875054, 17889257, 17897316; dihydrolipoyl dehydrogenase: 17880512, 17890612, 17893862, 17899685; pyruvate dehydrogenase E2 component (dihydrolipoyllysine-residue acetyltransferase): 17885786, 17886636, 17893450, 17897677, 17899372.
(S)-3-Hydroxybutanoyl-CoA <=> Acetoacetyl-CoA. (S)-3-Hydroxybutanoyl-CoA + NADP+ <=> Acetoacetyl-CoA + NADPH + H+ (R01976, EC 1.1.1.157). Catalysed by 3-hydroxybutyryl-CoA dehydrogenase: 17891313.
L-Glutamate <=> L-Glutamine. 2 L-Glutamate + 2 Oxidized ferredoxin <=> L-Glutamine + 2-Oxoglutarate + 2 Reduced ferredoxin + 2 H+ (R00021, EC 1.4.7.1). Catalysed by glutamate synthase (ferredoxin): 17882431, 17889161.
L-Glutamate <=> L-Glutamine. 2 L-Glutamate + NAD+ <=> L-Glutamine + 2-Oxoglutarate + NADH + H+ (R00093, EC 1.4.1.14). Catalysed by glutamate synthase (NADH): 17876423.
L-Glutamate <=> 2-Oxoglutarate. L-Glutamate + NAD+ + H2O <=> 2-Oxoglutarate + Ammonia + NADH + H+ (R00243, EC 1.4.1.3). Catalysed by glutamate dehydrogenase (NAD(P)+): 17883255, 17883508, 17892004.
2-Oxoglutarate <=> Succinyl-CoA. 2-Oxoglutarate + CoA + NAD+ <=> Succinyl-CoA + CO2 + NADH + H+ (R08549, EC 1.2.1.105). Catalysed by 2-oxoglutarate dehydrogenase E1 component: 17875115, 17885106; dihydrolipoyl dehydrogenase: 17880512, 17890612, 17893862, 17899685; 2-oxoglutarate dehydrogenase E2 component (dihydrolipoamide succinyltransferase): 17875617, 17879247.
L-Glutamate <=> 4-Aminobutanoate. L-Glutamate <=> 4-Aminobutanoate + CO2 (R00261, EC 4.1.1.15). Catalysed by glutamate decarboxylase: 17882830, 17886414, 17893083, 17895537.
4-Aminobutanoate <=> Succinate semialdehyde. 4-Aminobutanoate + Pyruvate <=> Succinate semialdehyde + L-Alanine (R10178, EC 2.6.1.96). Catalysed by 4-aminobutyrate---pyruvate transaminase: 17893100.
L-Glutamate <=> L-Glutamyl-tRNA(Glu). tRNA(Glu) + L-Glutamate + ATP <=> L-Glutamyl-tRNA(Glu) + Diphosphate + AMP (R05578, EC 6.1.1.17). Catalysed by glutamyl-tRNA synthetase: 17876195, 17882790, 17884648.
L-Glutamyl-tRNA(Glu) <=> (S)-4-Amino-5-oxopentanoate. L-Glutamyl-tRNA(Glu) + NADPH + H+ <=> (S)-4-Amino-5-oxopentanoate + tRNA(Glu) + NADP+ (R04109, EC 1.2.1.70). Catalysed by glutamyl-tRNA reductase: 17889961, 17895905, 17899297.
(S)-4-Amino-5-oxopentanoate <=> 5-Aminolevulinate. 5-Aminolevulinate <=> (S)-4-Amino-5-oxopentanoate (R02272, EC 5.4.3.8). Catalysed by glutamate-1-semialdehyde 2,1-aminomutase: 17877059, 17884916.
5-Aminolevulinate <=> Porphobilinogen. 2 5-Aminolevulinate <=> Porphobilinogen + 2 H2O (R00036, EC 4.2.1.24). Catalysed by porphobilinogen synthase: 17895509, 17897760.
